Pentose and glucuronate interconversions in Pseudomonas aeruginosa M18
Subsystem of Path2Models BMID000000142441, a genome-scale metabolic model of Pseudomonas aeruginosa M18. It holds 5 reactions and 7 genes.
The model assigns no subsystems; reactions are grouped by the KEGG pathway of their KEGG reaction, so a group may be only a fragment of its pathway. Arrows are two-way because the pipeline did not curate directions.

1. D-Ribulose-5-phosphate 3-epimerase, EC 5.1.3.1
   D-xylulose 5-phosphate(2-) ⇌ D-ribulose 5-phosphate(2-)  (intracellular)
   Genes: PAM18_0608

2. ATP:D-xylulose 5-phosphotransferase, EC 2.7.1.17
   H(+) + D-xylulose 5-phosphate(2-) + ADP ⇌ ATP + D-Xylulose  (intracellular)
   Genes: PAM18_2698

3. UTP:alpha-D-glucose-1-phosphate uridylyltransferase, EC 2.7.7.9
   H(+) + diphosphate(3-) + UDP-D-glucose(2-) ⇌ H(+) + UTP (3-) + alpha-D-glucose 1-phosphate(2-)  (intracellular)
   Genes: PAM18_3021

4. UDP-glucose:NAD+ 6-oxidoreductase, EC 1.1.1.22
   H2O + UDP-D-glucose(2-) + 2 NAD(+) ⇌ 3 H(+) + 2 NADH(2-) + UDP-alpha-D-glucuronate(3-)  (intracellular)
   Genes: PAM18_1427 or PAM18_3022

5. 2,5-dioxopentanoate:NADP+ 5-oxidoreductase, EC 1.2.1.-, 1.2.1.26, 1.2.1.3
   H2O + NADP(+) + 2,5-dioxopentanoate ⇌ 2 H(+) + 2-oxoglutarate + NADPH  (intracellular)
   Genes: PAM18_4018 or PAM18_5010

Genes: PAM18_0608, PAM18_2698, PAM18_3021, PAM18_1427, PAM18_3022, PAM18_4018, PAM18_5010